Path2Models BMID000000142619: Arachidonic acid metabolism
Organism: Mycobacterium smegmatis JS623
3 reactions and 3 genes.
The model assigns no subsystems; reactions are grouped by the KEGG pathway of their KEGG reaction, so a group may be only a fragment of its pathway. Arrows are two-way because the pipeline did not curate directions.

- 15(S)-HPETE(1-) + 2 glutathione <=> glutathione disulfide(2-) + H2O + 15(S)-HETE(1-) in the intracellular. Glutathione: 15-HPETE oxidoreductase (EC 1.11.1.9), encoded by Mycsm_05650.
- 2 glutathione + 5(S)-HPTE <=> glutathione disulfide(2-) + H2O + 5-hydroxy-6E,8Z,11Z,14Z-icosatetraenoate in the intracellular. Glutathione: 5-HPETE oxidoreductase (EC 1.11.1.9), encoded by Mycsm_05650.
- H(+) + an L-amino acid + leukotriene C4 <=> 5-L-glutamyl amino acid + leukotriene D4 in the intracellular. (5-Glutamyl)-peptide:amino-acid 5-glutamyltransferase (EC 2.3.2.2), encoded by Mycsm_00611 or Mycsm_02853.

Genes: Mycsm_05650, Mycsm_00611, Mycsm_02853